Cardiolipin Biosynthesis CL(a-13:0/i-16:0/i-17:0/i-13:0)[rac] (PW540495)

Organism: Mus musculus
Category: Metabolic
Propagated by homology from PW455973

Description:
Cardiolipin (CL) is an important component of the inner mitochondrial membrane where it constitutes about 20% of the total lipid composition. It is essential for the optimal function of numerous enzymes that are involved in mitochondrial energy metabolism (Wikipedia). Cardiolipin biosynthesis occurs mainly in the mitochondria, but there also exists an alternative synthesis route for CDP-diacylglycerol that takes place in the endoplasmic reticulum. This second route may supplement this pathway. All membrane-localized enzymes are coloured dark green in the image. First, dihydroxyacetone phosphate (or glycerone phosphate) from glycolysis is used by the cytosolic enzyme glycerol-3-phosphate dehydrogenase [NAD(+)] to synthesize sn-glycerol 3-phosphate. Second, the mitochondrial outer membrane enzyme glycerol-3-phosphate acyltransferase esterifies an acyl-group to the sn-1 position of sn-glycerol 3-phosphate to form 1-acyl-sn-glycerol 3-phosphate (lysophosphatidic acid or LPA). Third, the enzyme 1-acyl-sn-glycerol-3-phosphate acyltransferase converts LPA into phosphatidic acid (PA or 1,2-diacyl-sn-glycerol 3-phosphate) by esterifying an acyl-group to the sn-2 position of the glycerol backbone. PA is then transferred to the inner mitochondrial membrane to continue cardiolipin synthesis. Fourth, magnesium-dependent phosphatidate cytidylyltransferase catalyzes the conversion of PA into CDP-diacylglycerol. Fifth, CDP-diacylglycerol--glycerol-3-phosphate 3-phosphatidyltransferase synthesizes phosphatidylglycerophosphate (PGP). Sixth, phosphatidylglycerophosphatase and protein-tyrosine phosphatase dephosphorylates PGP to form phosphatidylglycerol (PG). Last, cardiolipin synthase catalyzes the synthesis of cardiolipin by transferring a phosphatidyl group from a second CDP-diacylglycerol to PG. It requires a divalent metal cation cofactor.

Proteins:
Glycerol-3-phosphate dehydrogenase [NAD(+)], cytoplasmic (Gpd1, P13707); Glycerol-3-phosphate dehydrogenase [NAD(+)], cytoplasmic (Gpd1, Q5DTS5); 1-Acyl-sn-glycerol-3-phosphate acyltransferase epsilon (Agpat5, Q9D1E8); 1-acyl-sn-glycerol-3-phosphate acyltransferase epsilon (Agpat5, Q8CGN6); Phosphatidate cytidylyltransferase 2 (Cds2, Q99L43); Phosphatidate cytidylyltransferase 2 (Cds2, Q6NSU1); CDP-diacylglycerol--glycerol-3-phosphate 3-phosphatidyltransferase, mitochondrial (Pgs1, Q8BHF7); CDP-diacylglycerol--glycerol-3-phosphate 3-phosphatidyltransferase, mitochondrial (Pgs1, Q8R4R7); Phosphatidylglycerophosphatase and protein-tyrosine phosphatase 1 (Ptpmt1, Q66GT5); Phosphatidylglycerophosphatase and protein-tyrosine phosphatase 1 (Ptpmt1, Q9D622); Glycerol-3-phosphate acyltransferase; Cardiolipin synthase

Genes in the diagram:
Gpam, Crls1

Metabolites:
Anteisotridecanoyl-CoA; CDP-DG(a-13:0/i-16:0); CDP-DG(i-17:0/i-13:0); Coenzyme A; Cytidine monophosphate; Cytidine triphosphate; Dihydroxyacetone phosphate; Glycerol 3-phosphate; Hydrogen Ion; Isohexadecanoyl-CoA; LysoPA(a-13:0/0:0); NAD; NADH; PA(a-13:0/i-16:0); PG(16:0/16:0); PGP(a-13:0/i-16:0); Phosphate; Pyrophosphate; Water

Reactions among these elements:
1. Dihydroxyacetone phosphate + NADH => Glycerol 3-phosphate + NAD; catalyst: Glycerol-3-phosphate dehydrogenase [NAD(+)], cytoplasmic (Gpd1)
2. Anteisotridecanoyl-CoA + Glycerol 3-phosphate => Coenzyme A + LysoPA(a-13:0/0:0); catalyst: Glycerol-3-phosphate acyltransferase
3. LysoPA(a-13:0/0:0) + Isohexadecanoyl-CoA => PA(a-13:0/i-16:0) + Coenzyme A; catalyst: 1-Acyl-sn-glycerol-3-phosphate acyltransferase epsilon
4. Cytidine triphosphate + PA(a-13:0/i-16:0) => Pyrophosphate + CDP-DG(a-13:0/i-16:0); catalyst: Phosphatidate cytidylyltransferase 2
5. CDP-DG(a-13:0/i-16:0) + Glycerol 3-phosphate => PGP(a-13:0/i-16:0) + Cytidine monophosphate; catalyst: CDP-diacylglycerol--glycerol-3-phosphate 3-phosphatidyltransferase, mitochondrial